Phenylalanine, tyrosine and tryptophan biosynthesis in Gardnerella vaginalis
Subsystem of 2702.425 (emmamglass/bacterialvaginosis_interactions), a genome-scale metabolic model of Gardnerella vaginalis. It holds 14 reactions and 13 genes.
The model file names no subsystems; reactions are grouped by the subsystem or pathway that their identifiers have in BiGG, VMH, KEGG or MetaCyc, so a group may be only a fragment of its pathway.
The model names genes by KEGG entries, such as daa:AKL17_1428. These are probably homologs, not this organism's own genes.

1. ANPRT (rxn38274_c), EC 2.4.2.18
   Anthranilate + PRPP -> N-5-phosphoribosyl-anthranilate + PPi + H+  (cytosol)
   Genes: daa:AKL17_1428

2. N-(5-Phospho-beta-D-ribosyl)anthranilate ketol-isomerase (rxn02508_c), EC 5.3.1.24
   N-5-phosphoribosyl-anthranilate <-> 1-(2-carboxyphenylamino)-1-deoxyribulose 5-phosphate  (cytosol)

3. 1-(2-Carboxyphenylamino)-1-Deoxy-D-Ribulose-5-Phosphate Carboxy-Lyase(Cyclizing) (rxn02507_c), EC 4.1.1.48
   1-(2-carboxyphenylamino)-1-deoxyribulose 5-phosphate + H+ -> Indoleglycerol phosphate + H2O + CO2  (cytosol)

4. Shikimate 5-Dehydrogenase (rxn27110_c), EC 1.1.1.25, 1.1.1.282
   Shikimate + NADP <-> 3-Dehydroshikimate + NADPH + H+  (cytosol)
   Genes: ptp:RCA23_c30470 or gvh:HMPREF9231_0799

5. 3-DEHYDROQUINATE-DEHYDRATASE-RXN (rxn30580_c), EC 4.2.1.10
   5-Dehydroquinate <-> H2O + 3-Dehydroshikimate  (cytosol)
   Genes: gvh:HMPREF9231_0451

6. ATP:shikimate 3-phosphotransferase (rxn38710_c), EC 2.7.1.71
   ATP + Shikimate <-> ADP + H+ + 3-phosphoshikimate  (cytosol)
   Genes: gvg:HMPREF0421_21086

7. 3-Phosphoshikimate 1-Carboxyvinyltransferase (rxn33166_c), EC 2.5.1.19
   3-phosphoshikimate + Phosphoenolpyruvate -> Phosphate + 5-O--1-Carboxyvinyl-3-phosphoshikimate  (cytosol)
   Genes: gvg:HMPREF0421_20573

8. Chorismate Synthase (rxn32460_c), EC 4.2.3.5
   5-O--1-Carboxyvinyl-3-phosphoshikimate -> Phosphate + Chorismate  (cytosol)
   Genes: gvg:HMPREF0421_21087

9. Chorismate Mutase (rxn33299_c), EC 5.4.99.5
   Chorismate -> Prephenate  (cytosol)
   Genes: gvh:HMPREF9231_0415 or gvh:HMPREF9231_1339

10. Prephenate Dehydrogenase (rxn33078_c), EC 1.3.1.12
   Prephenate + NAD -> CO2 + NADH + p-hydroxyphenylpyruvate  (cytosol)
   Genes: gvh:HMPREF9231_0416

11. Prephenate Dehydratase (rxn33346_c), EC 4.2.1.51, 4.2.1.91
   H+ + Prephenate -> H2O + CO2 + Phenylpyruvate  (cytosol)
   Genes: vbr:A6E01_16510 or bbay:A4V04_08065 or gvh:HMPREF9231_0415

12. L-Arogenate hydro-lyase (decarboxylating) (rxn19253_c), EC 4.2.1.51, 4.2.1.91
   Pretyrosine + H+ -> H2O + CO2 + L-Phenylalanine  (cytosol)
   Genes: vbr:A6E01_16510 or bbay:A4V04_08065 or gvh:HMPREF9231_0415

13. Dahpsyn-Rxn.N (rxn38069_c), EC 2.5.1.54, 4.1.2.15
   H2O + Phosphoenolpyruvate + D-Erythrose4-phosphate -> Phosphate + DAHP  (cytosol)
   Genes: gvg:HMPREF0421_20347

14. 3-Dehydroquinate-Synthase-Rxn.D (rxn32559_c), EC 4.2.3.4
   DAHP -> Phosphate + 5-Dehydroquinate  (cytosol)
   Genes: gvg:HMPREF0421_21086